A KEGG organism pathway
Organism: Streptococcus pneumoniae SPN994039 (serotype 3) (Prokaryotes > Bacteria > Bacilli > Streptococcus)
Projected from a reference pathway through KEGG orthologs, so not all of it need apply to this organism.

## Genes
* mutS (SPN994039_18250): DNA mismatch repair protein MutS [K03555]
* mutS2 (SPN994039_03890): putative DNA mismatch repair protein [K07456]
* mutL (SPN994039_01990): DNA mismatch repair protein MutL [K03572]
* pcrA (SPN994039_09870): putative ATP-dependent DNA helicase [K03657; EC 5.6.2.4]
* xseA (SPN994039_10720): putative exodeoxyribonuclease VII large subunit [K03601; EC 3.1.11.6]
* xseB (SPN994039_10710): putative exodeoxyribonuclease VII small subunit [K03602; EC 3.1.11.6]
* SPN994039_05500: putative phosphoesterase [K07462; EC 3.1.-.-]
* ssb (SPN994039_13400): single strand binding protein (SSB) [K03111]
* SPN994039_16750: putative single stranded DNA-binding protein [K03111]
* dnaE (SPN994039_07930): DNA polymerase III alpha subunit [K02337; EC 2.7.7.7]
* polC (SPN994039_02870): DNA polymerase III PolC-type [K03763; EC 2.7.7.7]
* dnaN (SPN994039_00020): DNA polymerase III, beta chain [K02338; EC 2.7.7.7]
* dnaH (SPN994039_07660): DNA polymerase III subunit gamma/tau [K02343; EC 2.7.7.7]
* SPN994039_06830: putative DNA polymerase III delta subunit [K02340; EC 2.7.7.7]
* holB (SPN994039_08280): putative DNA polymerase III, delta' subunit [K02341; EC 2.7.7.7]
* SPN994039_00190: Exonuclease [K02342; EC 2.7.7.7]
* SPN994039_08840: putative exonuclease [K02342; EC 2.7.7.7]
* lig (SPN994039_10130): DNA ligase [K01972; EC 6.5.1.2]

The pathway described above: Mismatch repair - Streptococcus pneumoniae SPN994039 (serotype 3)
KEGG pathway spno03430
Class: Genetic Information Processing > Replication and repair
